One subsystem of Path2Models BMID000000141212, a genome-scale metabolic model of Listeria monocytogenes serotype 1/2a (strain 08-5923): 16 reactions and 27 genes.
The model assigns no subsystems; reactions are grouped by the KEGG pathway of their KEGG reaction, so a group may be only a fragment of its pathway. Arrows are two-way because the pipeline did not curate directions.

reaction | equation | compartment | EC | gene rule | PMID
acetyl-CoA:acetoacetyl-CoA C-acetyltransferase (thioester-hydrolysing, carboxymethyl-forming) | H(+) + CoA + (3S)-3-hydroxy-3-methylglutaryl-CoA(5-) <=> acetoacetyl-CoA(4-) + H2O + acetyl-CoA(4-) | intracellular | 2.3.3.10, 4.1.3.5 | LM5923_1508 | -
Acetyl-CoA:acetyl-CoA C-acetyltransferase | CoA + acetoacetyl-CoA(4-) <=> 2 acetyl-CoA(4-) | intracellular | 2.3.1.16, 2.3.1.9 | LM5923_1507 | -
Acetyl-CoA:formate C-acetyltransferase | CoA + pyruvate <=> acetyl-CoA(4-) + formate | intracellular | 1.97.1.4, 2.3.1.54 | LM5923_1499 or LM5923_2069 or LM5923_1089 or LM5923_1090 or LM5923_1091 or LM5923_1092 or LM5923_1463 or MetaCyc_GH7Z_1507_MONOMER | -
pyruvate:ferredoxin 2-oxidoreductase (CoA-acetylating) | H(+) + CO(2) + reduced ferredoxin + acetyl-CoA(4-) <=> CoA + oxidized ferredoxin + pyruvate | intracellular | 1.2.7.-, 1.2.7.1 | LM5923_1089 or LM5923_1090 or LM5923_1091 or LM5923_1092 or LM5923_1463 or LM5923_1499 or LM5923_2069 or LM5923_0863 | -
pyruvate:pyruvate acetaldehydetransferase (decarboxylating) | H(+) + 2 pyruvate <=> CO(2) + 2-acetyllactate | intracellular | 2.2.1.6, 4.1.3.18 | LM5923_2136 or LM5923_2137 or LM5923_2159 or MetaCyc_GH7Z_2173_MONOMER or MetaCyc_GH7Z_2195_MONOMER | -
2-Acetolactate carboxy-lyase | H(+) + 2-acetyllactate <=> CO(2) + (R)-acetoin | intracellular | 4.1.1.5 | LM5923_2145 | -
L-glutamate 1-carboxy-lyase (4-aminobutanoate-forming) | H(+) + L-glutamate <=> CO(2) + 4-aminobutanoate | intracellular | 4.1.1.15, 4.1.1.19 | LM5923_0479 or LM5923_2512 or LM5923_2578 | -
Succinate-semialdehyde:NAD+ oxidoreductase | 2 H(+) + NADH(2-) + succinate(2-) <=> 4-oxobutanoate + H2O + NAD(+) | intracellular | 1.2.1.16, 1.2.1.24 | LM5923_0948 | -
butanal:NAD+ oxidoreductase (CoA-acylating) | H(+) + NADH(2-) + butanoyl-CoA <=> butanal + CoA + NAD(+) | intracellular | 1.2.1.10, 1.2.1.57 | LM5923_1733 | -
R03545 | H(+) + butanal + NADPH <=> butan-1-ol + NADP(+) | intracellular | 1.1.1.- | - | -
Succinate-semialdehyde:NADP+ oxidoreductase | 2 H(+) + succinate(2-) + NADPH <=> 4-oxobutanoate + H2O + NADP(+) | intracellular | 1.2.1.16, 1.2.1.79 | LM5923_0948 | -
butanal:NADP+ oxidoreductase (CoA-acylating) | H(+) + butanoyl-CoA + NADPH <=> butanal + CoA + NADP(+) | intracellular | 1.2.1.10, 1.2.1.57 | - | -
ATP:butanoate 1-phosphotransferase | ATP + butyrate <=> butanoyl phosphate(2-) + ADP | intracellular | 2.7.2.7 | LM5923_1462 or MetaCyc_GH7Z_1470_MONOMER | -
butanoyl-CoA:phosphate butanoyltransferase | CoA + butanoyl phosphate(2-) <=> butanoyl-CoA + phosphate | intracellular | 2.3.1.19 | LM5923_1461 or MetaCyc_GH7Z_1469_MONOMER | -
Succinate:ubiquinone oxidoreductase | succinate(2-) + Ubiquinone <=> Ubiquinol + fumarate(2-) | intracellular | 1.3.5.1 | LM5923_0389 | -
(S)-3-Hydroxybutanoyl-CoA hydro-lyase | H2O + crotonoyl-CoA(4-) <=> (S)-3-hydroxybutanoyl-CoA(4-) | intracellular | 4.2.1.-, 4.2.1.116, 4.2.1.17, 4.2.1.55 | - | -

Genes: LM5923_1507, LM5923_1508, LM5923_0948, LM5923_0479, LM5923_2512, LM5923_2578, LM5923_2136, LM5923_2137, LM5923_2159, MetaCyc_GH7Z_2173_MONOMER, MetaCyc_GH7Z_2195_MONOMER, LM5923_1499, LM5923_2069, LM5923_1089, LM5923_1090, LM5923_1091, LM5923_1092, LM5923_1463, MetaCyc_GH7Z_1507_MONOMER, LM5923_1461, MetaCyc_GH7Z_1469_MONOMER, LM5923_1733, LM5923_1462, MetaCyc_GH7Z_1470_MONOMER, LM5923_2145, LM5923_0863, LM5923_0389

Subsystem: Butanoate metabolism